Pantothenate and CoA biosynthesis in Lacticaseibacillus paracasei subsp. paracasei ATCC 25302 = DSM 5622 = JCM 8130
Subsystem of Lactobacillus paracasei subsp. paracasei ATCC 25302 (Tjmoutinho/Lactobacillus), a genome-scale metabolic model of Lacticaseibacillus paracasei subsp. paracasei ATCC 25302 = DSM 5622 = JCM 8130. It holds 11 reactions and 7 genes.
The model file names no subsystems; reactions are grouped by the subsystem or pathway that their identifiers have in BiGG, VMH, KEGG or MetaCyc, so a group may be only a fragment of its pathway.

- CoA + apo-ACP <-> Adenosine 3-5-bisphosphate + ACP in the cytosol. CoA:apo-[acyl-carrier-protein] pantetheinephosphotransferase (EC 2.7.8.-, 2.7.8.7), encoded by 525337_._3_._peg_._1459.
- ATP + PAN <-> ADP + H+ + 4-phosphopantothenate in the cytosol. ATP:pantothenate 4'-phosphotransferase (EC 2.7.1.33), encoded by 525337_._3_._peg_._2229 or 525337_._3_._peg_._2229.
- CTP + L-Cysteine + 4-phosphopantothenate -> PPi + CMP + 2 H+ + (R)-4'-Phosphopantothenoyl-L-cysteine in the cytosol. (R)-4'-Phosphopantothenate:L-cysteine ligase (EC 6.3.2.5), encoded by 525337_._3_._peg_._864.
- ATP + N-Pantothenoylcysteine <-> ADP + H+ + (R)-4'-Phosphopantothenoyl-L-cysteine in the cytosol. ATP:pantothenate 4'-phosphotransferase (EC 2.7.1.33), encoded by 525337_._3_._peg_._2229.
- H+ + (R)-4'-Phosphopantothenoyl-L-cysteine -> CO2 + Phosphopantetheine in the cytosol. N-[(R)-4'-Phosphopantothenoyl]-L-cysteine carboxy-lyase (EC 4.1.1.36), encoded by 525337_._3_._peg_._864 and 525337_._3_._peg_._864.
- ATP + Phosphopantetheine <-> PPi + Dephospho-CoA in the cytosol. ATP:pantetheine-4'-phosphate adenylyltransferase (EC 2.7.7.3), encoded by 525337_._3_._peg_._142.
- ATP + Dephospho-CoA -> ADP + CoA + H+ in the cytosol. ATP:dephospho-CoA 3'-phosphotransferase (EC 2.7.1.24), encoded by 525337_._3_._peg_._786.
- ATP + Pantetheine <-> ADP + H+ + Phosphopantetheine in the cytosol. ATP:pantothenate 4'-phosphotransferase (EC 2.7.1.33, 2.7.1.34), encoded by 525337_._3_._peg_._2229.
- ATP + L-Cysteine + 4-phosphopantothenate -> PPi + AMP + 2 H+ + (R)-4'-Phosphopantothenoyl-L-cysteine in the cytosol. (R)-4'-Phosphopantothenate:L-cysteine ligase (EC 6.3.2.5, 6.3.2.51), encoded by 525337_._3_._peg_._864.
- NADP + Pantoate <-> NADPH + H+ + 2-Dehydropantoate in the cytosol. (R)-Pantoate:NADP+ 2-oxidoreductase (EC 1.1.1.169), encoded by 525337_._3_._peg_._27 or 525337_._3_._peg_._27.
- H2O + 3-Methyl-2-oxobutanoate + 5-10-Methylenetetrahydrofolate <-> Tetrahydrofolate + 2-Dehydropantoate in the cytosol. 5,10-Methylenetetrahydrofolate:3-methyl-2-oxobutanoate hydroxymethyltransferase (EC 2.1.2.11), encoded by 525337_._3_._peg_._746.

Genes: 525337_._3_._peg_._864, 525337_._3_._peg_._786, 525337_._3_._peg_._142, 525337_._3_._peg_._1459, 525337_._3_._peg_._2229, 525337_._3_._peg_._27, 525337_._3_._peg_._746